Transport, Outer Membrane Porin in Escherichia coli (genome 562.60615) (part 2 of 2)
Subsystem of BiGGr 562_60615, a genome-scale metabolic model of Escherichia coli (genome 562.60615). It holds 268 reactions and 9 genes.
The model file names no subsystems; reactions are grouped by the subsystem or pathway that their identifiers have in BiGG, VMH, KEGG or MetaCyc, so a group may be only a fragment of its pathway.

135. N-Acetyl-D-glucosamine transport via diffusion (extracellular to periplasm) (ACGAtex)
   N-acetyl-D-glucosamine [extracellular space] <=> N-acetyl-D-glucosamine [periplasm]
   Genes: EPLELBPG_01690 or EPLELBPG_00939 or EPLELBPG_00546 or EPLELBPG_04353

136. L-methionine transport via diffusion (extracellular to periplasm) (METtex)
   L-methionine [extracellular space] <=> L-methionine [periplasm]
   Genes: EPLELBPG_01690 or EPLELBPG_00939 or EPLELBPG_00546 or EPLELBPG_04353

137. mannitol transport via diffusion (extracellular to periplasm) (MNLtex)
   D-mannitol [extracellular space] <=> D-mannitol [periplasm]
   Genes: EPLELBPG_00546 or EPLELBPG_04353 or EPLELBPG_01690 or EPLELBPG_00939

138. glucose 6-phosphate transport via diffusion (extracellular to periplasm) (G6Ptex)
   D-glucopyranose 6-phosphate(2-) [extracellular space] <=> D-glucopyranose 6-phosphate(2-) [periplasm]
   Genes: EPLELBPG_01690 or EPLELBPG_00939 or EPLELBPG_00546 or EPLELBPG_04353

139. sodium transport via diffusion (extracellular to periplasm) (NAtex)
   sodium(1+) [extracellular space] <=> sodium(1+) [periplasm]
   Genes: EPLELBPG_01690 or EPLELBPG_00939 or EPLELBPG_00546 or EPLELBPG_04353

140. molybdate transport via diffusion (extracellular to periplasm) (MOBDtex)
   molybdate [extracellular space] <=> molybdate [periplasm]
   Genes: EPLELBPG_01690 or EPLELBPG_00939 or EPLELBPG_00546 or EPLELBPG_04353

141. nickel transport via diffusion (extracellular to periplasm) (NI2tex)
   nickel(2+) [extracellular space] <=> nickel(2+) [periplasm]
   Genes: EPLELBPG_01690 or EPLELBPG_00939 or EPLELBPG_00546 or EPLELBPG_04353

142. Nicotinic acid transport via diffusion (extracellular to periplasm) (NACtex)
   nicotinate [extracellular space] <=> nicotinate [periplasm]
   Genes: EPLELBPG_01690 or EPLELBPG_00939 or EPLELBPG_00546 or EPLELBPG_04353

143. ammonia transport via diffusion (extracellular to periplasm) (NH4tex)
   ammonium [extracellular space] <=> ammonium [periplasm]
   Genes: EPLELBPG_00546 or EPLELBPG_04353 or EPLELBPG_01690 or EPLELBPG_00939

144. hydrogen peroxide transport via diffusion (external) (H2O2tex)
   hydrogen peroxide [extracellular space] <=> hydrogen peroxide [periplasm]
   Genes: EPLELBPG_01690 or EPLELBPG_00939 or EPLELBPG_00546 or EPLELBPG_04353

145. adenine transport via diffusion (extracellular to periplasm) (ADEtex)
   adenine [extracellular space] <=> adenine [periplasm]
   Genes: EPLELBPG_01690 or EPLELBPG_00939 or EPLELBPG_00546 or EPLELBPG_04353

146. arsenite transport via diffusion (extracellular to periplasm) (ASO3tex)
   arsenite(3-) [extracellular space] <=> arsenite(3-) [periplasm]
   Genes: EPLELBPG_01690 or EPLELBPG_00939 or EPLELBPG_00546 or EPLELBPG_04353

147. agmatine transport via diffusion (extracellular to periplasm) (AGMtex)
   agmatinium(2+) [extracellular space] <=> agmatinium(2+) [periplasm]
   Genes: EPLELBPG_01690 or EPLELBPG_00939 or EPLELBPG_00546 or EPLELBPG_04353

148. L-alanine transport via diffusion (extracellular to periplasm) (ALAtex)
   L-alanine [extracellular space] <=> L-alanine [periplasm]
   Genes: EPLELBPG_01690 or EPLELBPG_00546 or EPLELBPG_04353 or EPLELBPG_00939

149. beta-alanine transport via diffusion (extracellular to periplasm) (BALAtex)
   beta-alanine [extracellular space] <=> beta-alanine [periplasm]
   Genes: EPLELBPG_01690 or EPLELBPG_00939 or EPLELBPG_00546 or EPLELBPG_04353

150. D-Alanine transport via diffusion (extracellular to periplasm) (DALAtex)
   D-alanine [extracellular space] <=> D-alanine [periplasm]
   Genes: EPLELBPG_01690 or EPLELBPG_00939 or EPLELBPG_00546 or EPLELBPG_04353

151. 2-O-alpha-mannosyl-D-glycerate transport via diffusion (extracellular to periplasm) (MANGLYCtex)
   2-(alpha-D-mannosyl)-D-glycerate [extracellular space] <=> 2-(alpha-D-mannosyl)-D-glycerate [periplasm]
   Genes: EPLELBPG_01690 or EPLELBPG_00939 or EPLELBPG_00546 or EPLELBPG_04353

152. AMP transport via diffusion (extracellular to periplasm) (AMPtex)
   adenosine 5'-monophosphate(2-) [extracellular space] <=> adenosine 5'-monophosphate(2-) [periplasm]
   Genes: EPLELBPG_04353 or EPLELBPG_01690 or EPLELBPG_00939 or EPLELBPG_00546

153. D-fructuronate transport via diffusion (extracellular) (FRUURtex)
   D-fructofuranuronate [extracellular space] <=> D-fructofuranuronate [periplasm]
   Genes: EPLELBPG_01690 or EPLELBPG_00939 or EPLELBPG_00546 or EPLELBPG_04353

154. L-arabinose transport via diffusion (extracellular to periplasm) (ARBtex)
   aldehydo-L-arabinose [extracellular space] <=> aldehydo-L-arabinose [periplasm]
   Genes: EPLELBPG_01690 or EPLELBPG_00939 or EPLELBPG_00546 or EPLELBPG_04353

155. L-arginine transport via diffusion (extracellular to periplasm) (ARGtex)
   L-argininium(1+) [extracellular space] <=> L-argininium(1+) [periplasm]
   Genes: EPLELBPG_01690 or EPLELBPG_00939 or EPLELBPG_00546 or EPLELBPG_04353

156. L-ascorbate transport via diffusion (extracellular to periplasm) (ASCBtex)
   L-ascorbic acid [extracellular space] <=> L-ascorbic acid [periplasm]
   Genes: EPLELBPG_01690 or EPLELBPG_00939 or EPLELBPG_00546 or EPLELBPG_04353

157. D-glycerate transport via diffusion (extracellular to periplasm) (GLYCAtex)
   D-glycerate [extracellular space] <=> D-glycerate [periplasm]
   Genes: EPLELBPG_01690 or EPLELBPG_00939 or EPLELBPG_00546 or EPLELBPG_04353

158. Butyrate transport via diffusion (extracellular to periplasm) (BUTtex)
   butyrate [extracellular space] <=> butyrate [periplasm]
   Genes: EPLELBPG_01690 or EPLELBPG_00939 or EPLELBPG_00546 or EPLELBPG_04353

159. choline transport via diffusion (extracellular to periplasm) (CHLtex)
   choline [extracellular space] <=> choline [periplasm]
   Genes: EPLELBPG_01690 or EPLELBPG_00939 or EPLELBPG_00546 or EPLELBPG_04353

160. S-methyl-L-methionine transport via diffusion (extracellular to periplasm) (MMETtex)
   S-methyl-L-methionine [extracellular space] <=> S-methyl-L-methionine [periplasm]
   Genes: EPLELBPG_01690 or EPLELBPG_00939 or EPLELBPG_00546 or EPLELBPG_04353

161. iron (III) transport via diffusion (extracellular to periplasm) (FE3tex)
   iron(3+) [extracellular space] <=> iron(3+) [periplasm]
   Genes: EPLELBPG_01690 or EPLELBPG_00939 or EPLELBPG_00546 or EPLELBPG_04353

162. magnesium (Mg+2) transport via diffusion (extracellular to periplasm) (MG2tex)
   magnesium(2+) [extracellular space] <=> magnesium(2+) [periplasm]
   Genes: EPLELBPG_01690 or EPLELBPG_00939 or EPLELBPG_00546 or EPLELBPG_04353

163. zinc (Zn+2) transport via diffusion (extracellular to periplasm) (Zn2tex)
   zinc(2+) [extracellular space] <=> zinc(2+) [periplasm]
   Genes: EPLELBPG_01690 or EPLELBPG_00939 or EPLELBPG_00546 or EPLELBPG_04353

164. cadmium (Cd+2) transport via diffusion (extracellular to periplasm) (CD2tex)
   cadmium(2+) [extracellular space] <=> cadmium(2+) [periplasm]
   Genes: EPLELBPG_01690 or EPLELBPG_00939 or EPLELBPG_00546 or EPLELBPG_04353

165. CO2 transport via diffusion (extracellular to periplasm) (CO2tex)
   CO2 [extracellular space] <=> CO2 [periplasm]
   Genes: EPLELBPG_01690 or EPLELBPG_00939 or EPLELBPG_00546 or EPLELBPG_04353

166. L-carnitine transport via diffusion (extracellular to periplasm) (CRNtex)
   (R)-carnitine [extracellular space] <=> (R)-carnitine [periplasm]
   Genes: EPLELBPG_01690 or EPLELBPG_00939 or EPLELBPG_00546 or EPLELBPG_04353

167. cobalt (Co+2) transport via diffusion (extracellular to periplasm) (COBALT2tex)
   cobalt(2+) [extracellular space] <=> cobalt(2+) [periplasm]
   Genes: EPLELBPG_01690 or EPLELBPG_00939 or EPLELBPG_00546 or EPLELBPG_04353

168. deoxyinosine transport via diffusion (extracellular to periplasm) (DINStex)
   2'-deoxyinosine [extracellular space] <=> 2'-deoxyinosine [periplasm]
   Genes: EPLELBPG_01690 or EPLELBPG_00939 or EPLELBPG_00546 or EPLELBPG_04353

169. dIMP transport via diffusion (extracellular to periplasm) (DIMPtex)
   2'-deoxyinosine 5'-phosphate(2-) [extracellular space] <=> 2'-deoxyinosine 5'-phosphate(2-) [periplasm]
   Genes: EPLELBPG_01690 or EPLELBPG_00939 or EPLELBPG_00546 or EPLELBPG_04353

170. Dimethyl sulfide transport via diffusion (extracellular to periplasm) (DMStex)
   dimethyl sulfide [extracellular space] <=> dimethyl sulfide [periplasm]
   Genes: EPLELBPG_01690 or EPLELBPG_00939 or EPLELBPG_00546 or EPLELBPG_04353

171. cytosine transport via diffusion (extracellular to periplasm) (CSNtex)
   cytosine [extracellular space] <=> cytosine [periplasm]
   Genes: EPLELBPG_01690 or EPLELBPG_00939 or EPLELBPG_00546 or EPLELBPG_04353

172. Cyanate transport via diffusion (extracellular to periplasm) (CYNTtex)
   cyanate [extracellular space] <=> cyanate [periplasm]
   Genes: EPLELBPG_04353 or EPLELBPG_01690 or EPLELBPG_00939 or EPLELBPG_00546

173. mercury (Hg+2) transport via diffusion (extracellular to periplasm) (HG2tex)
   mercury(2+) [extracellular space] <=> mercury(2+) [periplasm]
   Genes: EPLELBPG_01690 or EPLELBPG_00939 or EPLELBPG_00546 or EPLELBPG_04353

174. xanthosine transport via diffusion (extracellular to periplasm) (XTSNtex)
   xanthosine [extracellular space] <=> xanthosine [periplasm]
   Genes: EPLELBPG_01690 or EPLELBPG_00939 or EPLELBPG_00546 or EPLELBPG_04353

175. L-cysteine transport via diffusion (extracellular to periplasm) (CYStex)
   L-cysteine zwitterion [extracellular space] <=> L-cysteine zwitterion [periplasm]
   Genes: EPLELBPG_01690 or EPLELBPG_00939 or EPLELBPG_00546 or EPLELBPG_04353

176. cytidine transport via diffusion (extracellular to periplasm) (CYTDtex)
   cytidine [extracellular space] <=> cytidine [periplasm]
   Genes: EPLELBPG_01690 or EPLELBPG_00939 or EPLELBPG_00546 or EPLELBPG_04353

177. Dihydroxyacetone transport via diffusion (extracellular to periplasm) (DHAtex)
   dihydroxyacetone [extracellular space] <=> dihydroxyacetone [periplasm]
   Genes: EPLELBPG_01690 or EPLELBPG_00939 or EPLELBPG_00546 or EPLELBPG_04353

178. ethanol transport via diffusion (extracellular to periplasm) (ETOHtex)
   ethanol [extracellular space] <=> ethanol [periplasm]
   Genes: EPLELBPG_01690 or EPLELBPG_00939 or EPLELBPG_00546 or EPLELBPG_04353

179. Decanoate transport via diffusion (extracellular to periplasm) (DCAtex)
   decanoate [extracellular space] <=> decanoate [periplasm]
   Genes: EPLELBPG_01690 or EPLELBPG_00939 or EPLELBPG_00546 or EPLELBPG_04353

180. acetoacetate transport via diffusion (extracellular to periplasm) (ACACtex)
   acetoacetate [extracellular space] <=> acetoacetate [periplasm]
   Genes: EPLELBPG_01690 or EPLELBPG_00939 or EPLELBPG_00546 or EPLELBPG_04353

181. deoxyguanosine transport via diffusion (extracellular to periplasm) (DGSNtex)
   2'-deoxyguanosine [extracellular space] <=> 2'-deoxyguanosine [periplasm]
   Genes: EPLELBPG_01690 or EPLELBPG_00939 or EPLELBPG_00546 or EPLELBPG_04353

182. h2s transport via diffusion (extracellular to periplasm) (H2Stex)
   hydrogen sulfide [extracellular space] <=> hydrogen sulfide [periplasm]
   Genes: EPLELBPG_00546 or EPLELBPG_04353 or EPLELBPG_01690 or EPLELBPG_00939

183. tyramine transport via diffusion (extracellular to periplasm) (TYMtex)
   tyraminium [extracellular space] <=> tyraminium [periplasm]
   Genes: EPLELBPG_01690 or EPLELBPG_00939 or EPLELBPG_00546 or EPLELBPG_04353

184. CMP transport via diffusion (extracellular to periplasm) (CMPtex)
   cytidine 5'-monophosphate(2-) [extracellular space] <=> cytidine 5'-monophosphate(2-) [periplasm]
   Genes: EPLELBPG_01690 or EPLELBPG_00939 or EPLELBPG_00546 or EPLELBPG_04353

185. dUMP transport via diffusion (extracellular to periplasm) (DUMPtex)
   dUMP(2-) [extracellular space] <=> dUMP(2-) [periplasm]
   Genes: EPLELBPG_01690 or EPLELBPG_00939 or EPLELBPG_00546 or EPLELBPG_04353

186. XMP transport via diffusion (extracellular to periplasm) (XMPtex)
   5'-xanthylate(2-) [extracellular space] <=> 5'-xanthylate(2-) [periplasm]
   Genes: EPLELBPG_01690 or EPLELBPG_00939 or EPLELBPG_00546 or EPLELBPG_04353

187. formaldehyde transport via diffusion (extracellular to periplasm) (FALDtex)
   formaldehyde [extracellular space] <=> formaldehyde [periplasm]
   Genes: EPLELBPG_01690 or EPLELBPG_00939 or EPLELBPG_00546 or EPLELBPG_04353

188. copper (Cu+2) transport via diffusion (extracellular to periplasm) (CU2tex)
   copper(2+) [extracellular space] <=> copper(2+) [periplasm]
   Genes: EPLELBPG_00546 or EPLELBPG_04353 or EPLELBPG_01690 or EPLELBPG_00939

189. chloride (Cl-1) transport via diffusion (extracellular to periplasm) (CLtex)
   chloride [extracellular space] <=> chloride [periplasm]
   Genes: EPLELBPG_01690 or EPLELBPG_00939 or EPLELBPG_00546 or EPLELBPG_04353

190. D-cysteine transport via diffusion (extracellular to periplasm) (CYSDtex)
   D-cysteine zwitterion [extracellular space] <=> D-cysteine zwitterion [periplasm]
   Genes: EPLELBPG_01690 or EPLELBPG_00939 or EPLELBPG_00546 or EPLELBPG_04353

191. GMP transport via diffusion (extracellular to periplasm) (GMPtex)
   guanosine 5'-monophosphate(2-) [extracellular space] <=> guanosine 5'-monophosphate(2-) [periplasm]
   Genes: EPLELBPG_04353 or EPLELBPG_01690 or EPLELBPG_00939 or EPLELBPG_00546

192. IMP transport via diffusion (extracellular to periplasm) (IMPtex)
   IMP(2-) [extracellular space] <=> IMP(2-) [periplasm]
   Genes: EPLELBPG_01690 or EPLELBPG_00939 or EPLELBPG_00546 or EPLELBPG_04353

193. glycero-3-phospho-1-inositol transport via diffusion (extracellular to periplasm) (G3PItex)
   1-(sn-glycero-3-O-phosphonato)-1D-myo-inositol [extracellular space] <=> 1-(sn-glycero-3-O-phosphonato)-1D-myo-inositol [periplasm]
   Genes: EPLELBPG_01690 or EPLELBPG_00939 or EPLELBPG_00546 or EPLELBPG_04353

194. glycerophoglycerol transport via diffusion (extracellular to periplasm) (G3PGtex)
   sn-glycero-3-phosphoglycerol(1-) [extracellular space] <=> sn-glycero-3-phosphoglycerol(1-) [periplasm]
   Genes: EPLELBPG_01690 or EPLELBPG_00939 or EPLELBPG_00546 or EPLELBPG_04353

195. glycero-3-phosphoethanolamine transport via diffusion (extracellular to periplasm) (G3PEtex)
   glycerophosphatidylethanolamine [extracellular space] <=> glycerophosphatidylethanolamine [periplasm]
   Genes: EPLELBPG_00939 or EPLELBPG_00546 or EPLELBPG_04353 or EPLELBPG_01690

196. glycero-3-phosphocholine transport via diffusion (extracellular to periplasm) (G3PCtex)
   choline alfoscerate [extracellular space] <=> choline alfoscerate [periplasm]
   Genes: EPLELBPG_01690 or EPLELBPG_00939 or EPLELBPG_00546 or EPLELBPG_04353

197. UMP transport via diffusion (extracellular to periplasm) (UMPtex)
   uridine 5'-monophosphate(2-) [extracellular space] <=> uridine 5'-monophosphate(2-) [periplasm]
   Genes: EPLELBPG_00939 or EPLELBPG_00546 or EPLELBPG_04353 or EPLELBPG_01690

198. D-glucose 1-phosphate transport via diffusion (G1Ptex)
   D-glucopyranose 1-phosphate(2-) [extracellular space] <=> D-glucopyranose 1-phosphate(2-) [periplasm]
   Genes: EPLELBPG_01690 or EPLELBPG_00939 or EPLELBPG_00546 or EPLELBPG_04353

199. shikimate transport via diffusion (extracellular to periplasm) (SKMtex)
   shikimate [extracellular space] <=> shikimate [periplasm]
   Genes: EPLELBPG_01690 or EPLELBPG_00939 or EPLELBPG_00546 or EPLELBPG_04353

200. Manganese (Mn+2) transport via diffusion (extracellular to periplasm) (MNtex)
   manganese(2+) [extracellular space] <=> manganese(2+) [periplasm]
   Genes: EPLELBPG_01690 or EPLELBPG_00939 or EPLELBPG_00546 or EPLELBPG_04353

201. D-galactose 1-phosphate transport via diffusion (extracellular to periplasm) (GAL1Ptex)
   alpha-D-galactose 1-phosphate(2-) [extracellular space] <=> alpha-D-galactose 1-phosphate(2-) [periplasm]
   Genes: EPLELBPG_01690 or EPLELBPG_00939 or EPLELBPG_00546 or EPLELBPG_04353

202. superoxide anion transport via diffusion (extracellular to periplasm) (O2Stex)
   superoxide [extracellular space] <=> superoxide [periplasm]
   Genes: EPLELBPG_00546 or EPLELBPG_04353 or EPLELBPG_01690 or EPLELBPG_00939

203. L-homoserine transport via diffusion (extracellular to periplasm) (HOMtex)
   L-homoserine [extracellular space] <=> L-homoserine [periplasm]
   Genes: EPLELBPG_01690 or EPLELBPG_00939 or EPLELBPG_00546 or EPLELBPG_04353

204. SO2 transport via diffusion (extracellular to periplasm) (SO2tex)
   sulfur dioxide [extracellular space] <=> sulfur dioxide [periplasm]
   Genes: EPLELBPG_01690 or EPLELBPG_00939 or EPLELBPG_00546 or EPLELBPG_04353

205. dAMP transport via diffusion (extracellular to periplasm) (DAMPtex)
   2'-deoxyadenosine 5'-monophosphate(2-) [extracellular space] <=> 2'-deoxyadenosine 5'-monophosphate(2-) [periplasm]
   Genes: EPLELBPG_01690 or EPLELBPG_00939 or EPLELBPG_00546 or EPLELBPG_04353

206. dCMP transport via diffusion (extracellular to periplasm) (DCMPtex)
   2'-deoxycytosine 5'-monophosphate(2-) [extracellular space] <=> 2'-deoxycytosine 5'-monophosphate(2-) [periplasm]
   Genes: EPLELBPG_01690 or EPLELBPG_00939 or EPLELBPG_00546 or EPLELBPG_04353

207. dGMP transport via diffusion (extracellular to periplasm) (DGMPtex)
   2'-deoxyguanosine 5'-monophosphate(2-) [extracellular space] <=> 2'-deoxyguanosine 5'-monophosphate(2-) [periplasm]
   Genes: EPLELBPG_01690 or EPLELBPG_00939 or EPLELBPG_00546 or EPLELBPG_04353

208. dTMP transport via diffusion (extracellular to periplasm) (DTMPtex)
   dTMP(2-) [extracellular space] <=> dTMP(2-) [periplasm]
   Genes: EPLELBPG_01690 or EPLELBPG_00939 or EPLELBPG_00546 or EPLELBPG_04353

209. O-Acetyl-L-serine transport via diffusion (extracellular to periplasm) (ACSERtex)
   O-acetyl-L-serine [extracellular space] <=> O-acetyl-L-serine [periplasm]
   Genes: EPLELBPG_00546 or EPLELBPG_04353 or EPLELBPG_01690 or EPLELBPG_00939

210. D-alanyl-D-alanine (DalaDala) transport via diffusion (extracellular to periplasm) (ALAALAtex)
   D-alanyl-D-alanine zwitterion [extracellular space] <=> D-alanyl-D-alanine zwitterion [periplasm]
   Genes: EPLELBPG_01690 or EPLELBPG_00939 or EPLELBPG_00546 or EPLELBPG_04353

211. Malate transport via diffusion (extracellular to periplasm) (MALtex)
   (S)-malate(2-) [extracellular space] <=> (S)-malate(2-) [periplasm]
   Genes: EPLELBPG_01690 or EPLELBPG_00939 or EPLELBPG_00546 or EPLELBPG_04353

212. nitrate transport via diffusion (extracellular to periplasm) (NO3tex)
   nitrate [extracellular space] <=> nitrate [periplasm]
   Genes: EPLELBPG_00546 or EPLELBPG_01690 or EPLELBPG_00939 or EPLELBPG_04353

213. ribose transport via diffusion (extracellular to periplasm) (RIBtex)
   D-ribofuranose [extracellular space] <=> D-ribofuranose [periplasm]
   Genes: EPLELBPG_01690 or EPLELBPG_00939 or EPLELBPG_00546 or EPLELBPG_04353

214. Thiamine transport via diffusion (extracellular to periplasm) (THMtex)
   thiamine(1+) [extracellular space] <=> thiamine(1+) [periplasm]
   Genes: EPLELBPG_01690 or EPLELBPG_00939 or EPLELBPG_00546 or EPLELBPG_04353

215. L-xylulose transport via diffusion (extracellular to periplasm) (XYLUtex)
   L-xylulose [extracellular space] <=> L-xylulose [periplasm]
   Genes: EPLELBPG_01690 or EPLELBPG_00939 or EPLELBPG_00546 or EPLELBPG_04353

216. Allose transport via diffusion (extracellular to periplasm) (ALLtex)
   aldehydo-D-allose [extracellular space] <=> aldehydo-D-allose [periplasm]
   Genes: EPLELBPG_00939 or EPLELBPG_01690 or EPLELBPG_00546 or EPLELBPG_04353

217. dihydroxyphenylacetaldehyde transport via diffusion (extracellular to periplasm) (34dhpactex)
   3,4-dihydroxyphenylacetaldehyde [extracellular space] <=> 3,4-dihydroxyphenylacetaldehyde [periplasm]
   Genes: EPLELBPG_01690 or EPLELBPG_00939 or EPLELBPG_00546 or EPLELBPG_04353

218. L-proline transport via diffusion (extracellular to periplasm) (PROtex)
   L-proline [extracellular space] <=> L-proline [periplasm]
   Genes: EPLELBPG_00546 or EPLELBPG_04353 or EPLELBPG_01690 or EPLELBPG_00939

219. guanosine transport via diffusion (extracellular to periplasm) (GSNtex)
   guanosine [extracellular space] <=> guanosine [periplasm]
   Genes: EPLELBPG_01690 or EPLELBPG_00939 or EPLELBPG_00546 or EPLELBPG_04353

220. D-sorbitol transport via diffusion (extracellular to periplasm) (SBTtex)
   D-glucitol [extracellular space] <=> D-glucitol [periplasm]
   Genes: EPLELBPG_01690 or EPLELBPG_00939 or EPLELBPG_00546 or EPLELBPG_04353

221. formate transport via diffusion (extracellular to periplasm) (FORtex)
   formate [extracellular space] <=> formate [periplasm]
   Genes: EPLELBPG_01690 or EPLELBPG_00939 or EPLELBPG_00546 or EPLELBPG_04353

222. alpha-ketoglutarate transport via diffusion (extracellular to periplasm) (AKGtex)
   2-oxoglutarate(2-) [extracellular space] <=> 2-oxoglutarate(2-) [periplasm]
   Genes: EPLELBPG_01690 or EPLELBPG_00939 or EPLELBPG_00546 or EPLELBPG_04353

223. allantoin transport via diffusion (extracellular to periplasm) (ALLTNtex)
   1-(5-hydroxy-2-oxo-2,3-dihydroimidazol-4-yl)urea [extracellular space] <=> 1-(5-hydroxy-2-oxo-2,3-dihydroimidazol-4-yl)urea [periplasm]
   Genes: EPLELBPG_01690 or EPLELBPG_00939 or EPLELBPG_00546 or EPLELBPG_04353

224. L-asparagine transport via diffusion (extracellular to periplasm) (ASNtex)
   L-asparagine [extracellular space] <=> L-asparagine [periplasm]
   Genes: EPLELBPG_01690 or EPLELBPG_00939 or EPLELBPG_00546 or EPLELBPG_04353

225. propanal transport via diffusion (extracellular to periplasm) (PPALtex)
   propanal [extracellular space] <=> propanal [periplasm]
   Genes: EPLELBPG_01690 or EPLELBPG_00939 or EPLELBPG_00546 or EPLELBPG_04353

226. calcium (Ca+2) transport via diffusion (extracellular to periplasm) (CA2tex), EC 3.6.3.8
   calcium(2+) [extracellular space] <=> calcium(2+) [periplasm]
   Genes: EPLELBPG_01690 or EPLELBPG_00939 or EPLELBPG_00546 or EPLELBPG_04353

227. copper (Cu+1) transport via diffusion (extracellular to periplasm) (CUtex)
   copper(1+) [extracellular space] <=> copper(1+) [periplasm]
   Genes: EPLELBPG_01690 or EPLELBPG_00939 or EPLELBPG_00546 or EPLELBPG_04353

228. (R)-Propane-1,2-diol transport via diffusion (extracellular to periplasm) (12PPDRtex)
   (R)-propane-1,2-diol [extracellular space] <=> (R)-propane-1,2-diol [periplasm]
   Genes: EPLELBPG_01690 or EPLELBPG_00939 or EPLELBPG_00546 or EPLELBPG_04353

229. L-Prolinylglycine transport via diffusion (extracellular to periplasm) (PROGLYtex)
   L-prolinylglycine zwitterion [extracellular space] <=> L-prolinylglycine zwitterion [periplasm]
   Genes: EPLELBPG_01690 or EPLELBPG_00939 or EPLELBPG_00546 or EPLELBPG_04353

230. fructose 6-phosphate transport via diffusion (extracellular to periplasm) (F6Ptex)
   beta-D-fructofuranose 6-phosphate(2-) [extracellular space] <=> beta-D-fructofuranose 6-phosphate(2-) [periplasm]
   Genes: EPLELBPG_01690 or EPLELBPG_00939 or EPLELBPG_00546 or EPLELBPG_04353

231. D-glucosamine 6-phosphate transport via diffusion (extracellular to periplasm) (GAMAN6Ptex)
   alpha-D-glucosamine 6-phosphate(1-) [extracellular space] <=> alpha-D-glucosamine 6-phosphate(1-) [periplasm]
   Genes: EPLELBPG_01690 or EPLELBPG_00939 or EPLELBPG_00546 or EPLELBPG_04353

232. L-Cysteinylglycine transport via diffusion (extracellular to periplasm) (CGLYtex)
   L-cysteinylglycine zwitterion [extracellular space] <=> L-cysteinylglycine zwitterion [periplasm]
   Genes: EPLELBPG_01690 or EPLELBPG_00939 or EPLELBPG_00546 or EPLELBPG_04353

233. glutathione (ox) transport via diffusion (extracellular to periplasm) (GTHOXtex)
   glutathione disulfide(2-) [extracellular space] <=> glutathione disulfide(2-) [periplasm]
   Genes: EPLELBPG_01690 or EPLELBPG_00939 or EPLELBPG_00546 or EPLELBPG_04353

234. glutathione transport via diffusion (extracellular to periplasm) (GTHRDtex)
   glutathionate(1-) [extracellular space] <=> glutathionate(1-) [periplasm]
   Genes: EPLELBPG_01690 or EPLELBPG_00939 or EPLELBPG_00546 or EPLELBPG_04353

235. L-galactonate transport via diffusion (extracellular to periplasm) (GALCTNLtex)
   L-galactonate [extracellular space] <=> L-galactonate [periplasm]
   Genes: EPLELBPG_04353 or EPLELBPG_00546 or EPLELBPG_00939 or EPLELBPG_01690

236. D-Malate transport via diffusion (extracellular to periplasm) (MALDtex)
   (R)-malate(2-) [extracellular space] <=> (R)-malate(2-) [periplasm]
   Genes: EPLELBPG_00546 or EPLELBPG_04353 or EPLELBPG_01690 or EPLELBPG_00939

237. Orotate transport via diffusion (extracellular to periplasm) (OROTtex)
   orotate [extracellular space] <=> orotate [periplasm]
   Genes: EPLELBPG_00546 or EPLELBPG_00939 or EPLELBPG_04353 or EPLELBPG_01690

238. 5-Dehydro-D-gluconate transport via diffusion (extracellular to periplasm) (5DGLCNtex)
   5-dehydro-D-gluconate [extracellular space] <=> 5-dehydro-D-gluconate [periplasm]
   Genes: EPLELBPG_00546 or EPLELBPG_01690 or EPLELBPG_00939 or EPLELBPG_04353

239. tungstate transport via diffusion (extracellular to periplasm) (TUNGStex)
   tungstate [extracellular space] <=> tungstate [periplasm]
   Genes: EPLELBPG_00939 or EPLELBPG_04353 or EPLELBPG_00546 or EPLELBPG_01690

240. 5-Methylthio-D-ribose transport via proton diffusion (extracellular to periplasm) (5MTRtex)
   S-methyl-5-thio-D-ribofuranose [extracellular space] <=> S-methyl-5-thio-D-ribofuranose [periplasm]
   Genes: EPLELBPG_00546 or EPLELBPG_00939 or EPLELBPG_04353 or EPLELBPG_01690

241. propionate transport via diffusion (PPAtex)
   propionate [extracellular space] <=> propionate [periplasm]
   Genes: EPLELBPG_01690 or EPLELBPG_00546 or EPLELBPG_00939 or EPLELBPG_04353

242. psicoselysine transporter via diffusion (extracellular) (PSCLYStex)
   psicosyllysine(1+) [extracellular space] <=> psicosyllysine(1+) [periplasm]
   Genes: EPLELBPG_00939 or EPLELBPG_04353 or EPLELBPG_00546 or EPLELBPG_01690

243. thymine transport via diffusion (extracellular to periplasm) (THYMtex)
   thymine [extracellular space] <=> thymine [periplasm]
   Genes: EPLELBPG_01690 or EPLELBPG_00546 or EPLELBPG_04353 or EPLELBPG_00939

244. L-alanyl-D-glutamate transport via diffusion (extracellular to periplasm) (LALADGLUtex)
   L-alanyl-D-glutamate(1-) [extracellular space] <=> L-alanyl-D-glutamate(1-) [periplasm]
   Genes: EPLELBPG_04353 or EPLELBPG_00546 or EPLELBPG_01690 or EPLELBPG_00939

245. 3-hydroxypropionate transport via diffusion (extracellular to periplasm) (3HPPtex)
   3-hydroxypropionate [extracellular space] <=> 3-hydroxypropionate [periplasm]
   Genes: EPLELBPG_00546 or EPLELBPG_00939 or EPLELBPG_04353 or EPLELBPG_01690

246. Minocycline transport via diffusion (extracellular to periplasm) (MINCYCtex)
   minocycline zwitterion [extracellular space] <=> minocycline zwitterion [periplasm]
   Genes: EPLELBPG_00546 or EPLELBPG_01690 or EPLELBPG_00939 or EPLELBPG_04353

247. Doxorubicin transport via diffusion (extracellular to periplasm) (DOXRBCNtex)
   doxorubicin [extracellular space] <=> doxorubicin [periplasm]
   Genes: EPLELBPG_00939 or EPLELBPG_04353 or EPLELBPG_00546 or EPLELBPG_01690

248. selenate transport via diffusion (extracellular to periplasm) (SELtex)
   selenate [extracellular space] <=> selenate [periplasm]
   Genes: EPLELBPG_00546 or EPLELBPG_00939 or EPLELBPG_04353 or EPLELBPG_01690

249. Methanol transport via diffusion (extracellular to periplasm) (MEOHtex)
   methanol [extracellular space] <=> methanol [periplasm]
   Genes: EPLELBPG_00939 or EPLELBPG_00546 or EPLELBPG_04353 or EPLELBPG_01690

250. Tetracycline transport via diffusion (extracellular to periplasm) (TTRCYCtex)
   tetracycline zwitterion [extracellular space] <=> tetracycline zwitterion [periplasm]
   Genes: EPLELBPG_00939 or EPLELBPG_01690 or EPLELBPG_00546 or EPLELBPG_04353

251. Chloramphenicol transport via diffusion (extracellular to periplasm) (CMtex)
   chloramphenicol [extracellular space] <=> chloramphenicol [periplasm]
   Genes: EPLELBPG_04353 or EPLELBPG_00939 or EPLELBPG_00546 or EPLELBPG_01690

252. L-alanyl-L-glutamate transport via diffusion (extracellular to periplasm) (LALALGLUtex)
   L-alanyl-L-glutamate(1-) [extracellular space] <=> L-alanyl-L-glutamate(1-) [periplasm]
   Genes: EPLELBPG_00546 or EPLELBPG_01690 or EPLELBPG_00939 or EPLELBPG_04353

253. selenite transport via diffusion (extracellular to periplasm) (SLNTtex)
   selenite(2-) [extracellular space] <=> selenite(2-) [periplasm]
   Genes: EPLELBPG_00546 or EPLELBPG_00939 or EPLELBPG_04353 or EPLELBPG_01690

254. D-tartrate transport via diffusion (extracellular to periplasm) (TARTRDtex)
   D-tartrate(2-) [extracellular space] <=> D-tartrate(2-) [periplasm]
   Genes: EPLELBPG_00546 or EPLELBPG_04353 or EPLELBPG_01690 or EPLELBPG_00939

255. Biotin transport via diffusion (extracellular to periplasm) (BTNtex)
   biotinate [extracellular space] <=> biotinate [periplasm]
   Genes: EPLELBPG_04353 or EPLELBPG_00546 or EPLELBPG_01690 or EPLELBPG_00939

256. arbutin transport via diffusion (extracellular to periplasm) (ARBTtex)
   hydroquinone O-beta-D-glucopyranoside [extracellular space] => hydroquinone O-beta-D-glucopyranoside [periplasm]
   Genes: EPLELBPG_04353 or EPLELBPG_00939 or EPLELBPG_00546 or EPLELBPG_01690

257. pyridoxal transport via diffusion (extracellular) (PYDXtex)
   pyridoxal [extracellular space] <=> pyridoxal [periplasm]
   Genes: EPLELBPG_04353 or EPLELBPG_00939 or EPLELBPG_00546 or EPLELBPG_01690

258. pyridoxine transport via diffusion (extracellular) (PYDXNtex)
   pyridoxine [extracellular space] <=> pyridoxine [periplasm]
   Genes: EPLELBPG_04353 or EPLELBPG_00939 or EPLELBPG_00546 or EPLELBPG_01690

259. D-xylonate transport via diffusion (extracellular) (DXYLONtex)
   D-xylonate [extracellular space] <=> D-xylonate [periplasm]
   Genes: EPLELBPG_00546 or EPLELBPG_00939 or EPLELBPG_04353

260. pyridoxamine transport via diffusion (extracellular) (PYDAMtex)
   pyridoxaminium(1+) [extracellular space] <=> pyridoxaminium(1+) [periplasm]
   Genes: EPLELBPG_04353 or EPLELBPG_00939 or EPLELBPG_00546 or EPLELBPG_01690

261. Pseudouridine transport via diffusion (extracellular to periplasm) (PSURItex)
   pseudouridine [extracellular space] <=> pseudouridine [periplasm]
   Genes: EPLELBPG_00939 or EPLELBPG_00546 or EPLELBPG_04353 or EPLELBPG_01690

262. chitobiose transport via diffusion (extracellular to periplasm) (CHTBStex)
   N,N'-diacetylchitobiose [extracellular space] <=> N,N'-diacetylchitobiose [periplasm]
   Genes: EPLELBPG_04353 or EPLELBPG_00939 or EPLELBPG_00546 or EPLELBPG_01690 or EPLELBPG_01189

263. D-carnitine transport via diffusion (extracellular to periplasm) (CRNDtex)
   (S)-carnitine [extracellular space] <=> (S)-carnitine [periplasm]
   Genes: EPLELBPG_00546 or EPLELBPG_04353 or EPLELBPG_01690 or EPLELBPG_00939

264. Cellobiose transport via diffusion (extracellular to periplasm) (CLBtex)
   cellobiose [extracellular space] <=> cellobiose [periplasm]
   Genes: EPLELBPG_01690 or EPLELBPG_00546 or EPLELBPG_00939 or EPLELBPG_04353

265. uric acid transport (URATEtex)
   7H-purine-2,6,8-triol [extracellular space] <=> 7H-purine-2,6,8-triol [periplasm]
   Genes: EPLELBPG_04353 or EPLELBPG_01690 or EPLELBPG_00939 or EPLELBPG_00546

266. Fluoride transport via diffusion (Ftex)
   fluoride [periplasm] <=> fluoride [extracellular space]
   Genes: EPLELBPG_01690 or EPLELBPG_00939 or EPLELBPG_04353 or EPLELBPG_00546

267. L cystine transport via diffusion extracellular to periplasm (CYSItex)
   L-cystine [extracellular space] <=> L-cystine [periplasm]
   Genes: EPLELBPG_00939 or EPLELBPG_01690 or EPLELBPG_00546 or EPLELBPG_04353

268. Quinate transport via diffusion (extracellular to periplasm) (QUIN2tex)
   (-)-quinic acid [extracellular space] <=> (-)-quinic acid [periplasm]
   Genes: EPLELBPG_04353 or EPLELBPG_00546 or EPLELBPG_01690 or EPLELBPG_00939